Pentose phosphate pathway in Mycobacterium sp. (strain KMS)
Subsystem of Path2Models BMID000000141926, a genome-scale metabolic model of Mycobacterium sp. (strain KMS). It holds 23 reactions and 57 genes.
The model assigns no subsystems; reactions are grouped by the KEGG pathway of their KEGG reaction, so a group may be only a fragment of its pathway. Arrows are two-way because the pipeline did not curate directions.

reaction | equation | compartment | EC | gene rule | PMID
D-fructose-1,6-bisphosphate D-glyceraldehyde-3-phosphate-lyase (glycerone-phosphate-forming) | D-fructofuranose 1,6-bisphosphate(4-) <=> D-glyceraldehyde 3-phosphate + glycerone phosphate | intracellular | 4.1.2.13 | Mkms_0514 or Mkms_2748 or MetaCyc_GH4X_518_MONOMER or MetaCyc_GH4X_2765_MONOMER | -
2-deoxy-D-ribose-5-phosphate acetaldehyde-lyase (D-glyceraldehyde-3-phosphate-forming) | D-glyceraldehyde 3-phosphate + acetaldehyde <=> 2-deoxy-D-ribofuranose 5-phosphate(2-) | intracellular | 4.1.2.4 | Mkms_0659 or MetaCyc_GH4X_663_MONOMER | -
R02750 | H(+) + 2-deoxy-D-ribofuranose 5-phosphate(2-) + ADP <=> ATP + Deoxyribose | intracellular | 2.7.1.15 | Mkms_3612 | -
2-deoxy-D-ribose 1-phosphate 1,5-phosphomutase | 2-deoxy-alpha-D-ribose 1-phosphate(2-) <=> 2-deoxy-D-ribofuranose 5-phosphate(2-) | intracellular | 5.4.2.7 | MetaCyc_GH4X_1266_MONOMER | -
Sedoheptulose-7-phosphate:D-glyceraldehyde-3-phosphate glycolaldehyde transferase | sedoheptulose 7-phosphate(2-) + D-glyceraldehyde 3-phosphate <=> D-xylulose 5-phosphate(2-) + D-ribose 5-phosphate | intracellular | 2.2.1.1 | Mkms_2460 or MetaCyc_GH4X_1117_MONOMER or MetaCyc_GH4X_3730_MONOMER or MetaCyc_GH4X_2477_MONOMER | -
ATP:D-ribose-5-phosphate diphosphotransferase | H(+) + AMP + 5-phosphoribosyl diphosphate <=> ATP + D-ribose 5-phosphate | intracellular | 2.7.6.1 | Mkms_4335 or MetaCyc_GH4X_4376_MONOMER | -
ATP:D-ribose 5-phosphotransferase | H(+) + ADP + D-ribose 5-phosphate <=> ATP + beta-D-ribose | intracellular | 2.7.1.15 | Mkms_3612 | -
D-ribose-5-phosphate aldose-ketose-isomerase | D-ribulose 5-phosphate(2-) <=> D-ribose 5-phosphate | intracellular | 5.3.1.20, 5.3.1.6 | Mkms_2606 or Mkms_3672 or MetaCyc_GH4X_2623_MONOMER or MetaCyc_GH4X_3703_MONOMER | -
D-Ribose 1,5-phosphomutase | alpha-D-ribose 1-phosphate(2-) <=> D-ribose 5-phosphate | intracellular | 5.4.2.2, 5.4.2.7 | Mkms_1775 | -
D-Ribulose-5-phosphate 3-epimerase | D-xylulose 5-phosphate(2-) <=> D-ribulose 5-phosphate(2-) | intracellular | 5.1.3.1 | Mkms_2432 or MetaCyc_GH4X_2848_MONOMER or MetaCyc_GH4X_2449_MONOMER | -
6-phospho-D-gluconate:NADP+ 2-oxidoreductase (decarboxylating) | CO(2) + D-ribulose 5-phosphate(2-) + NADPH <=> 6-phosphonatooxy-D-gluconate + NADP(+) | intracellular | 1.1.1.-, 1.1.1.44 | Mkms_0011 or Mkms_2856 or MetaCyc_GH4X_5901_MONOMER or MetaCyc_GH4X_2648_MONOMER or MetaCyc_GH4X_3801_MONOMER or MetaCyc_GH4X_3802_MONOMER or MetaCyc_GH4X_4711_MONOMER or MetaCyc_GH4X_4740_MONOMER or MetaCyc_GH4X_5114_MONOMER or MetaCyc_GH4X_5115_MONOMER or MetaCyc_GH4X_5493_MONOMER or MetaCyc_GH4X_11_MONOMER or MetaCyc_GH4X_2873_MONOMER | -
6-Phospho-D-glucono-1,5-lactone lactonohydrolase | H2O + 6-O-phosphono-D-glucono-1,5-lactone <=> H(+) + 6-phosphonatooxy-D-gluconate | intracellular | 3.1.1.31 | Mkms_2456 or MetaCyc_GH4X_2473_MONOMER | -
ATP:D-Gluconate 6-phosphotransferase | H(+) + 6-phosphonatooxy-D-gluconate + ADP <=> ATP + D-gluconate | intracellular | 2.7.1.12 | Mkms_5417 or MetaCyc_GH4X_5474_MONOMER | -
D-Glucono-1,5-lactone lactonohydrolase | H2O + D-glucono-1,5-lactone <=> H(+) + D-gluconate | intracellular | 3.1.1.17 | MetaCyc_GH4X_2077_MONOMER | -
D-glucose-6-phosphate:NADP+ 1-oxidoreductase | H(+) + 6-O-phosphono-D-glucono-1,5-lactone + NADPH <=> NADP(+) + beta-D-glucose 6-phosphate(2-) | intracellular | 1.1.1.49 | Mkms_0470 or Mkms_2458 or Mkms_5064 or MetaCyc_GH4X_474_MONOMER or MetaCyc_GH4X_2475_MONOMER or MetaCyc_GH4X_5117_MONOMER | -
alpha-D-Glucose 6-phosphate ketol-isomerase | alpha-D-glucose 6-phosphate(2-) <=> beta-D-glucose 6-phosphate(2-) | intracellular | 5.1.3.15, 5.3.1.9 | Mkms_4420 | -
D-Fructose 6-phosphate:D-glyceraldehyde-3-phosphate glycolaldehyde transferase | D-xylulose 5-phosphate(2-) + D-erythrose 4-phosphate(2-) <=> D-glyceraldehyde 3-phosphate + beta-D-fructofuranose 6-phosphate(2-) | intracellular | 2.2.1.1 | Mkms_2460 or MetaCyc_GH4X_1117_MONOMER or MetaCyc_GH4X_3730_MONOMER or MetaCyc_GH4X_2477_MONOMER | -
sedoheptulose-7-phosphate:D-glyceraldehyde-3-phosphate glyceronetransferase | D-erythrose 4-phosphate(2-) + beta-D-fructofuranose 6-phosphate(2-) <=> sedoheptulose 7-phosphate(2-) + D-glyceraldehyde 3-phosphate | intracellular | 2.2.1.2 | Mkms_2459 or MetaCyc_GH4X_2476_MONOMER | -
D-Xylulose 5-phosphate D-glyceraldehyde-3-phosphate-lyase (adding phosphate; acetyl-phosphate-forming) | H2O + acetyl phosphate(2-) + D-glyceraldehyde 3-phosphate <=> D-xylulose 5-phosphate(2-) + phosphate | intracellular | 4.1.2.22, 4.1.2.9 | MetaCyc_GH4X_2854_MONOMER | -
ATP:D-fructose-6-phosphate 1-phosphotransferase | H(+) + D-fructofuranose 1,6-bisphosphate(4-) + ADP <=> ATP + beta-D-fructofuranose 6-phosphate(2-) | intracellular | 2.7.1.11 | Mkms_1938 or Mkms_3475 or Mkms_4196 or MetaCyc_GH4X_1949_MONOMER or MetaCyc_GH4X_3502_MONOMER | -
D-Fructose-1,6-bisphosphate 1-phosphohydrolase | H2O + D-fructofuranose 1,6-bisphosphate(4-) <=> beta-D-fructofuranose 6-phosphate(2-) + phosphate | intracellular | 3.1.3.11 | Mkms_4196 or Mkms_1938 or Mkms_3475 or MetaCyc_GH4X_4235_MONOMER | -
alpha-D-Glucose 6-phosphate ketol-isomerase | beta-D-fructofuranose 6-phosphate(2-) <=> alpha-D-glucose 6-phosphate(2-) | intracellular | 5.3.1.9 | Mkms_4420 or MetaCyc_GH4X_4462_MONOMER | -
ADP:D-fructose-6-phosphate 1-phosphotransferase | H(+) + AMP + D-fructofuranose 1,6-bisphosphate(4-) <=> ADP + beta-D-fructofuranose 6-phosphate(2-) | intracellular | 2.7.1.146 | Mkms_1938 or Mkms_3475 or Mkms_4196 | -

Genes: Mkms_0514, Mkms_2748, MetaCyc_GH4X_518_MONOMER, MetaCyc_GH4X_2765_MONOMER, Mkms_1938, Mkms_3475, Mkms_4196, MetaCyc_GH4X_1949_MONOMER, MetaCyc_GH4X_3502_MONOMER, MetaCyc_GH4X_4235_MONOMER, Mkms_4420, MetaCyc_GH4X_4462_MONOMER, Mkms_3612, Mkms_0659, MetaCyc_GH4X_663_MONOMER, Mkms_4335, MetaCyc_GH4X_4376_MONOMER, Mkms_2460, MetaCyc_GH4X_1117_MONOMER, MetaCyc_GH4X_3730_MONOMER, MetaCyc_GH4X_2477_MONOMER, Mkms_2606, Mkms_3672, MetaCyc_GH4X_2623_MONOMER, MetaCyc_GH4X_3703_MONOMER, Mkms_2432, MetaCyc_GH4X_2848_MONOMER, MetaCyc_GH4X_2449_MONOMER, Mkms_0011, Mkms_2856, MetaCyc_GH4X_5901_MONOMER, MetaCyc_GH4X_2648_MONOMER, MetaCyc_GH4X_3801_MONOMER, MetaCyc_GH4X_3802_MONOMER, MetaCyc_GH4X_4711_MONOMER, MetaCyc_GH4X_4740_MONOMER, MetaCyc_GH4X_5114_MONOMER, MetaCyc_GH4X_5115_MONOMER, MetaCyc_GH4X_5493_MONOMER, MetaCyc_GH4X_11_MONOMER, MetaCyc_GH4X_2873_MONOMER, Mkms_2456, MetaCyc_GH4X_2473_MONOMER, Mkms_0470, Mkms_2458, Mkms_5064, MetaCyc_GH4X_474_MONOMER, MetaCyc_GH4X_2475_MONOMER, MetaCyc_GH4X_5117_MONOMER, Mkms_5417, MetaCyc_GH4X_5474_MONOMER, Mkms_2459, MetaCyc_GH4X_2476_MONOMER, Mkms_1775, MetaCyc_GH4X_2854_MONOMER, MetaCyc_GH4X_2077_MONOMER, MetaCyc_GH4X_1266_MONOMER